One subsystem of Generated from BioCyc Pathway/Genome Database (bernardnguyen/RetSynth), a genome-scale metabolic model of an organism or community that the file does not name: 3 reactions and 1 gene.

1. RXN-17421
   bisphenol A + oxygen + NADPH + H+ => 1,2-bis(4-hydroxyphenyl)-2-propanol + NADP+ + H2O  (CCO-CYTOSOL)
   Genes: G-44406

2. rxn04694, EC 4.2.1.-
   1,2-bis(4-hydroxyphenyl)-2-propanol => 4,4'-(1E)-prop-1-ene-1,2-diyldiphenol + H2O  (CCO-CYTOSOL)

3. RXN-17423
   4,4'-(1E)-prop-1-ene-1,2-diyldiphenol + H2O + oxygen => S-1-(4-hydroxyphenyl)-ethanol + 4-hydroxybenzoate + H+  (CCO-CYTOSOL)

Subsystem: bisphenol A degradation